One subsystem of Gut microbiome atlas model msp_0019, a genome-scale metabolic model of Bacteroides faecis (metagenomic species pangenome msp_0019): 15 reactions.
The model file names no subsystems; reactions are grouped by the subsystem or pathway that their identifiers have in BiGG, VMH, KEGG or MetaCyc, so a group may be only a fragment of its pathway.

- NAD + L-Malate ⇌ NADH + CO2 + Pyruvate in the cytosol. (S)-Malate:NADP+ oxidoreductase(oxaloacetate-decarboxylating) (EC 1.1.1.38, 1.1.1.39, 1.1.1.40, 4.1.1.3), no gene assigned.
- H2O + ATP + Pyruvate → Phosphate + AMP + Phosphoenolpyruvate + H+ in the cytosol. ATP:pyruvate,water phosphotransferase (EC 2.7.9.2), no gene assigned.
- PPi + AMP + Phosphoenolpyruvate → ATP + Phosphate + Pyruvate + H+ in the cytosol. ATP:pyruvate,orthophosphate phosphotransferase (EC 2.7.9.1), no gene assigned.
- CoA + Pyruvate → Acetyl-CoA + Formate in the cytosol. Acetyl-CoA:formate C-acetyltransferase (EC 2.3.1.54), no gene assigned.
- H2O + Acetyl-CoA → CoA + Acetate + H+ in the cytosol. Acetyl-CoA hydrolase (EC 3.1.2.1), no gene assigned.
- CO2 + Acetate + 2 H+ + Ferrocytochrome b1 → H2O + Pyruvate + Ferricytochrome b1 in the cytosol. Pyruvate:ferricytochrome-b1 oxidoreductase (EC 1.2.2.2), no gene assigned.
- NADP + L-Malate ⇌ NADPH + CO2 + Pyruvate in the cytosol. (S)-Malate:NADP+ oxidoreductase(oxaloacetate-decarboxylating) (EC 1.1.1.38, 1.1.1.39, 1.1.1.40, 4.1.1.3), no gene assigned.
- NADH + Pyruvate + H+ → NAD + D-Lactate in the cytosol. (R)-Lactate:NAD+ oxidoreductase (EC 1.1.1.28), no gene assigned.
- Phosphoenolpyruvate + NDP → Pyruvate + NTP in the cytosol. NTP:pyruvate O2-phosphotransferase (EC 2.7.1.40), no gene assigned.
- CoA + Acetyl adenylate → AMP + Acetyl-CoA in the cytosol. Acetyl adenylate:CoA ligase (AMP-forming) (EC 6.2.1.1), no gene assigned.
- PPi + Acetyl adenylate → ATP + Acetate + H+ in the cytosol. Acetate:CoA ligase (AMP-forming) (EC 6.2.1.1), no gene assigned.
- FAD + L-Malate ⇌ Oxaloacetate + FADH2 in the cytosol. (S)-Malate:(acceptor) oxidoreductase (EC 1.1.99.16), no gene assigned.
- Oxaloacetate + H+ → CO2 + Pyruvate in the cytosol. Oxaloacetate carboxy-lyase (EC 4.1.1.3), no gene assigned.
- H2O + (R)-S-Lactoylglutathione → GSH + H+ + D-Lactate in the cytosol. S-(2-Hydroxyacyl)glutathione hydrolase (EC 3.1.2.6), no gene assigned.
- (R)-S-Lactoylglutathione → GSH + 2-Oxopropanal in the cytosol. (R)-S-Lactoylglutathione methylglyoxal-lyase (isomerizing) (EC 4.4.1.5), no gene assigned.

Subsystem: Pyruvate metabolism